AGORA2 Streptococcus mutans 2VS1: Tryptophan metabolism
Organism: Streptococcus mutans 2VS1
14 reactions and 14 genes.

- 5-hydroxy-L-tryptophan + H+ → CO2 + Serotonin in the cytosol. 5-Hydroxy-L-Tryptophan Decarboxy-Lyase (EC 4.1.1.28), encoded by WP_002277882.1 or SMU41_RS03220.
- 5-hydroxykynurenine + H+ → 5-Hydroxykynurenamine + CO2 in the cytosol. 5-Hydroxykynurenamine Decarboxy-Lyase (EC 4.1.1.28), encoded by WP_002277882.1 or SMU41_RS03220.
- 2 Acetyl-CoA ⇌ Acetoacetyl-CoA + CoA in the cytosol. Acetyl Coenzyme A C-Acetyltransferase (EC 2.3.1.9), no gene assigned.
- chorismate + L-glutamine → anthranilate + L-glutamate + H+ + Pyruvate in the cytosol. anthranilate synthase (EC 4.1.3.27), encoded by 857144.3.614_1.peg.
- anthranilate + 5-Phospho-alpha-D-ribose 1-diphosphate → Diphosphate + N-(5-Phospho-D-ribosyl)anthranilate in the cytosol. anthranilate phosphoribosyltransferase (EC 2.4.2.18), encoded by 857144.3.616_5.peg.
- N-(5-Phospho-D-ribosyl)anthranilate ⇌ 1-(2-Carboxyphenylamino)-1-deoxy-D-ribulose 5-phosphate in the cytosol. phosphoribosylanthranilate isomerase (EC 5.3.1.24), encoded by 857144.3.618_6.peg.
- 1-(2-Carboxyphenylamino)-1-deoxy-D-ribulose 5-phosphate + H+ → C-(3-Indolyl)-glycerol 3-phosphate + CO2 + H2O in the cytosol. indole-3-glycerol-phosphate synthase (EC 4.1.1.48), encoded by 857144.3.617_9.peg.
- C-(3-Indolyl)-glycerol 3-phosphate + L-serine → Glyceraldehyde 3-phosphate + H2O + L-tryptophan in the cytosol. tryptophan synthase (indoleglycerol phosphate) (EC 4.2.1.20), encoded by 857144.3.619_11.peg or 857144.3.620_10.peg.
- C-(3-Indolyl)-glycerol 3-phosphate ⇌ Glyceraldehyde 3-phosphate + Indole in the cytosol. (1S,2R)-1-C-(indol-3-yl)glycerol 3-phosphate (EC 4.2.1.20), encoded by SMU41_RS06485 and SMU41_RS06490.
- Indole + L-serine → H2O + L-tryptophan in the cytosol. tryptophan synthase (indole) (EC 4.2.1.122, 4.2.1.20), encoded by SMU41_RS06490 and SMU41_RS06485.
- H+ + L-tryptophan → CO2 + Tryptamine in the cytosol. L-Tryptophan Decarboxy-Lyase (EC 4.1.1.28), encoded by WP_002277882.1 or SMU41_RS03220.
- chorismate + Ammonium → anthranilate + H2O + H+ + Pyruvate in the cytosol. anthranilate synthase 2 (EC 4.1.3.27), encoded by SMU41_RS06515 and SMU41_RS06510.
- 5-(beta-Formylethyl)-4,6-dihydroxypicolinate + H2O + NADP+ ⇌ 5-(beta-Carboxyethyl)-4,6-dihydroxypicolinate + 2 H+ + NADPH in the cytosol. 5-(2-Formylethyl)-4,6-dihydroxypicolinate: NADP+ Oxidoreductase, encoded by SMU41_RS02165 or WP_002277970.1.
- 5-(beta-Formylethyl)-4,6-dihydroxypicolinate + H2O + NAD+ ⇌ 5-(beta-Carboxyethyl)-4,6-dihydroxypicolinate + 2 H+ + NADH in the cytosol. 5-(2-Formylethyl)-4,6-dihydroxypicolinate: NAD+ Oxidoreductase, encoded by SMU41_RS02165 or WP_002277970.1.

Genes: WP_002277882.1, SMU41_RS03220, 857144.3.616_5.peg, 857144.3.614_1.peg, SMU41_RS06515, SMU41_RS06510, SMU41_RS02165, WP_002277970.1, 857144.3.617_9.peg, 857144.3.618_6.peg, 857144.3.619_11.peg, 857144.3.620_10.peg, SMU41_RS06490, SMU41_RS06485